Pathway: Fatty acid degradation - Cobetia sp. D5
KEGG pathway cobd00071
Organism: Cobetia sp. D5 (Prokaryotes > Bacteria > other Gammaproteobacteria > Cobetia)
Genes are placed on KEGG's reference pathway by orthology. The organism may not use every step.
Only part of this genome's gene assignments is listed here.
Class: Metabolism > Lipid metabolism

## beta-Oxidation (module M00087, complete in this genome)
(1) Palmitoyl-CoA => trans-Hexadec-2-enoyl-CoA. Reaction R01279.
(2) trans-Hexadec-2-enoyl-CoA <=> (S)-3-Hydroxyhexadecanoyl-CoA. (S)-3-Hydroxyhexadecanoyl-CoA <=> trans-Hexadec-2-enoyl-CoA + H2O (R04738, EC 4.2.1.17). Catalysed by 3-hydroxyacyl-CoA dehydrogenase / enoyl-CoA hydratase / 3-hydroxybutyryl-CoA epimerase / enoyl-CoA isomerase: fadB (U0O11_02945).
(3) (S)-3-Hydroxyhexadecanoyl-CoA <=> 3-Oxopalmitoyl-CoA. (S)-3-Hydroxyhexadecanoyl-CoA + NAD+ <=> 3-Oxopalmitoyl-CoA + NADH + H+ (R04737, EC 1.1.1.35). Catalysed by 3-hydroxyacyl-CoA dehydrogenase / enoyl-CoA hydratase / 3-hydroxybutyryl-CoA epimerase / enoyl-CoA isomerase: fadB.
(4) 3-Oxopalmitoyl-CoA <=> Tetradecanoyl-CoA + Acetyl-CoA. Tetradecanoyl-CoA + Acetyl-CoA <=> CoA + 3-Oxopalmitoyl-CoA (R03991, EC 2.3.1.16). Catalysed by acetyl-CoA acyltransferase: fadA (U0O11_02950).
(5) Tetradecanoyl-CoA => trans-Tetradec-2-enoyl-CoA. Reaction R03990.
(6) trans-Tetradec-2-enoyl-CoA <=> (S)-3-Hydroxytetradecanoyl-CoA. (S)-3-Hydroxytetradecanoyl-CoA <=> trans-Tetradec-2-enoyl-CoA + H2O (R04740, EC 4.2.1.17). Catalysed by 3-hydroxyacyl-CoA dehydrogenase / enoyl-CoA hydratase / 3-hydroxybutyryl-CoA epimerase / enoyl-CoA isomerase: fadB.
(7) (S)-3-Hydroxytetradecanoyl-CoA <=> 3-Oxotetradecanoyl-CoA. (S)-3-Hydroxytetradecanoyl-CoA + NAD+ <=> 3-Oxotetradecanoyl-CoA + NADH (R04739, EC 1.1.1.35). Catalysed by 3-hydroxyacyl-CoA dehydrogenase / enoyl-CoA hydratase / 3-hydroxybutyryl-CoA epimerase / enoyl-CoA isomerase: fadB.
(8) 3-Oxotetradecanoyl-CoA <=> Lauroyl-CoA + Acetyl-CoA. Lauroyl-CoA + Acetyl-CoA <=> CoA + 3-Oxotetradecanoyl-CoA (R03858, EC 2.3.1.16). Catalysed by acetyl-CoA acyltransferase: fadA.
(9) Lauroyl-CoA => 2-trans-Dodecenoyl-CoA. Reaction R03857.
(10) 2-trans-Dodecenoyl-CoA <=> (S)-3-Hydroxydodecanoyl-CoA. (S)-3-Hydroxydodecanoyl-CoA <=> 2-trans-Dodecenoyl-CoA + H2O (R04170, EC 4.2.1.17). Catalysed by 3-hydroxyacyl-CoA dehydrogenase / enoyl-CoA hydratase / 3-hydroxybutyryl-CoA epimerase / enoyl-CoA isomerase: fadB.
(11) (S)-3-Hydroxydodecanoyl-CoA <=> 3-Oxododecanoyl-CoA. (S)-3-Hydroxydodecanoyl-CoA + NAD+ <=> 3-Oxododecanoyl-CoA + NADH + H+ (R04741, EC 1.1.1.35). Catalysed by 3-hydroxyacyl-CoA dehydrogenase / enoyl-CoA hydratase / 3-hydroxybutyryl-CoA epimerase / enoyl-CoA isomerase: fadB.
(12) 3-Oxododecanoyl-CoA <=> Decanoyl-CoA + Acetyl-CoA. Decanoyl-CoA + Acetyl-CoA <=> CoA + 3-Oxododecanoyl-CoA (R04742, EC 2.3.1.16). Catalysed by acetyl-CoA acyltransferase: fadA.
(13) Decanoyl-CoA => trans-Dec-2-enoyl-CoA. Reaction R04754.
(14) trans-Dec-2-enoyl-CoA <=> (S)-Hydroxydecanoyl-CoA. (S)-Hydroxydecanoyl-CoA <=> trans-Dec-2-enoyl-CoA + H2O (R04744, EC 4.2.1.17). Catalysed by 3-hydroxyacyl-CoA dehydrogenase / enoyl-CoA hydratase / 3-hydroxybutyryl-CoA epimerase / enoyl-CoA isomerase: fadB.
(15) (S)-Hydroxydecanoyl-CoA <=> 3-Oxodecanoyl-CoA. Reaction R04743.
(16) 3-Oxodecanoyl-CoA <=> Octanoyl-CoA + Acetyl-CoA. Octanoyl-CoA + Acetyl-CoA <=> CoA + 3-Oxodecanoyl-CoA (R03778, EC 2.3.1.16). Catalysed by acetyl-CoA acyltransferase: fadA.
(17) Octanoyl-CoA => trans-Oct-2-enoyl-CoA. Reaction R03777.
(18) trans-Oct-2-enoyl-CoA <=> (S)-3-Hydroxyoctanoyl-CoA. (S)-3-Hydroxyoctanoyl-CoA <=> trans-Oct-2-enoyl-CoA + H2O (R04746, EC 4.2.1.17). Catalysed by 3-hydroxyacyl-CoA dehydrogenase / enoyl-CoA hydratase / 3-hydroxybutyryl-CoA epimerase / enoyl-CoA isomerase: fadB.
(19) (S)-3-Hydroxyoctanoyl-CoA <=> 3-Oxooctanoyl-CoA. (S)-3-Hydroxyoctanoyl-CoA + NAD+ <=> 3-Oxooctanoyl-CoA + NADH + H+ (R04745, EC 1.1.1.35). Catalysed by 3-hydroxyacyl-CoA dehydrogenase / enoyl-CoA hydratase / 3-hydroxybutyryl-CoA epimerase / enoyl-CoA isomerase: fadB.
(20) 3-Oxooctanoyl-CoA <=> Hexanoyl-CoA + Acetyl-CoA. Hexanoyl-CoA + Acetyl-CoA <=> CoA + 3-Oxooctanoyl-CoA (R04747, EC 2.3.1.16). Catalysed by acetyl-CoA acyltransferase: fadA.
(21) Hexanoyl-CoA => trans-Hex-2-enoyl-CoA. Reaction R04751.
(22) trans-Hex-2-enoyl-CoA <=> (S)-Hydroxyhexanoyl-CoA. (S)-Hydroxyhexanoyl-CoA <=> trans-Hex-2-enoyl-CoA + H2O (R04749, EC 4.2.1.17). Catalysed by 3-hydroxyacyl-CoA dehydrogenase / enoyl-CoA hydratase / 3-hydroxybutyryl-CoA epimerase / enoyl-CoA isomerase: fadB.
(23) (S)-Hydroxyhexanoyl-CoA <=> 3-Oxohexanoyl-CoA. (S)-Hydroxyhexanoyl-CoA + NAD+ <=> 3-Oxohexanoyl-CoA + NADH + H+ (R04748, EC 1.1.1.35). Catalysed by 3-hydroxyacyl-CoA dehydrogenase / enoyl-CoA hydratase / 3-hydroxybutyryl-CoA epimerase / enoyl-CoA isomerase: fadB.
(24) 3-Oxohexanoyl-CoA <=> Butanoyl-CoA + Acetyl-CoA. Acetyl-CoA + Butanoyl-CoA <=> CoA + 3-Oxohexanoyl-CoA (R01177, EC 2.3.1.16). Catalysed by acetyl-CoA acyltransferase: fadA.
(25) Butanoyl-CoA => Crotonoyl-CoA. Reaction R01175.
(26) Crotonoyl-CoA <=> (S)-3-Hydroxybutanoyl-CoA. (S)-3-Hydroxybutanoyl-CoA <=> Crotonoyl-CoA + H2O (R03026, EC 4.2.1.17). Catalysed by 3-hydroxyacyl-CoA dehydrogenase / enoyl-CoA hydratase / 3-hydroxybutyryl-CoA epimerase / enoyl-CoA isomerase: fadB.
(27) (S)-3-Hydroxybutanoyl-CoA <=> Acetoacetyl-CoA. (S)-3-Hydroxybutanoyl-CoA + NAD+ <=> Acetoacetyl-CoA + NADH + H+ (R01975, EC 1.1.1.35). Catalysed by 3-hydroxyacyl-CoA dehydrogenase / enoyl-CoA hydratase / 3-hydroxybutyryl-CoA epimerase / enoyl-CoA isomerase: fadB.
(28) Acetoacetyl-CoA <=> Acetyl-CoA. 2 Acetyl-CoA <=> CoA + Acetoacetyl-CoA (R00238, EC 2.3.1.16). Catalysed by acetyl-CoA acyltransferase: fadA.

## Further reactions
(S)-3-Hydroxybutanoyl-CoA <=> (R)-3-Hydroxybutanoyl-CoA (R03276, EC 5.1.2.3). Catalysed by 3-hydroxyacyl-CoA dehydrogenase / enoyl-CoA hydratase / 3-hydroxybutyryl-CoA epimerase / enoyl-CoA isomerase: fadB.
cis,cis-3,6-Dodecadienoyl-CoA <=> trans,cis-Lauro-2,6-dienoyl-CoA (R04756, EC 5.3.3.8). Catalysed by 3-hydroxyacyl-CoA dehydrogenase / enoyl-CoA hydratase / 3-hydroxybutyryl-CoA epimerase / enoyl-CoA isomerase: fadB.
Primary alcohol <=> Aldehyde. Primary alcohol + NAD+ <=> Aldehyde + NADH + H+ (R00623, EC 1.1.1.1). Catalysed by alcohol dehydrogenase, propanol-preferring: adhP (U0O11_02405).

## Modules complete in this genome
beta-Oxidation (M00087)
